One subsystem of L_lactis_310 (DriesClose/Validation-PaRMMoSaHN), a genome-scale metabolic model of an organism or community that the file does not name: 15 reactions and 6 genes.

- H+ + NADH + Menaquinone 7 => NAD + mql7 in the cytosol. quinone reductase (EC 7.1.1.2, 1.6.5.3), encoded by MAHDIM_00650 or MAHDIM_02340.
- H+ + NADH + Q => NAD + QH2 in the cytosol. NADH:ubiquinone oxidoreductase (EC 7.1.1.2, 1.6.5.3), encoded by MAHDIM_02340 or MAHDIM_04855 or MAHDIM_04860.
- 2 H+ [cytosol] + 0.5 O2 [cytosol] + Ubiquinol-8 [cytosol] => H2O [cytosol] + 2 H+ [extracellular space] + Ubiquinone-8 [cytosol]. cytochrome oxidase bd (ubiquinol-8: 2 protons) (periplasm) (EC 7.1.1.7, 1.10.3.14), encoded by MAHDIM_04280 and MAHDIM_04285.
- 5 H+ [cytosol] + NADH [cytosol] + Ubiquinone-8 [cytosol] <=> NAD [cytosol] + 4 H+ [extracellular space] + Ubiquinol-8 [cytosol]. NADH dehydrogenase (ubiquinone-8 & 3 protons) (periplasm) (EC 7.1.1.2, 1.6.5.3), encoded by MAHDIM_02340.
- H+ + NADH + Ubiquinone-8 => NAD + Ubiquinol-8 in the cytosol. dihydronicotinamide adenine dinucleotide-coenzyme Q reductase (EC 7.1.1.2, 1.6.5.3), encoded by MAHDIM_02340.
- H+ + NADH + Ubiquinone-6 => NAD + Ubiquinol-6 in the cytosol. Complex I dehydrogenase (EC 7.1.1.2, 1.6.5.3), encoded by MAHDIM_02340.
- 4 H+ [cytosol] + O2 [cytosol] + 2 Ubiquinol-8 [cytosol] => 2 H2O [cytosol] + 4 H+ [extracellular space] + 2 Ubiquinone-8 [cytosol]. ubiquinol oxidase (EC 7.1.1.7, 1.10.3.14), encoded by MAHDIM_04280 and MAHDIM_04285.
- 5 H+ [cytosol] + NADH [cytosol] + Menaquinone 7 [cytosol] => NAD [cytosol] + 4 H+ [extracellular space] + mql7 [cytosol]. NADH dehydrogenase (menaquinone-7 & 4 protons) (EC 7.1.1.2, 1.6.5.3), encoded by MAHDIM_02340.
- 5 H+ [cytosol] + NADH [cytosol] + methylmenaquinone 7 [cytosol] <=> NAD [cytosol] + 4 H+ [extracellular space] + methymenaquinol 7 [cytosol]. NADH dehydrogenase (methylmenaquinone-7 & 4 protons) (EC 7.1.1.2, 1.6.5.3), encoded by MAHDIM_02340.
- H+ + NADH + Menaquinone 8 => NAD + Menaquinol 8 in the cytosol. NADH dehydrogenase (menaquinone-8 & 0 protons) (EC 7.1.1.2, 1.6.5.3), encoded by MAHDIM_02340.
- NAD [cytosol] + 3 H+ [extracellular space] + Menaquinol 8 [cytosol] => 4 H+ [cytosol] + NADH [cytosol] + Menaquinone 8 [cytosol]. NADH dehydrogenase (menaquinone-8 & 3 protons) (periplasm) (EC 7.1.1.2, 1.6.5.3), encoded by MAHDIM_02340.
- 3 H+ [cytosol] + NADH [cytosol] + Menaquinone 8 [cytosol] => NAD [cytosol] + 2 H+ [extracellular space] + Menaquinol 8 [cytosol]. NADH dehydrogenase (menaquinone-8 & 2 protons) (EC 7.1.1.2, 1.6.5.3), encoded by MAHDIM_02340.
- NAD [cytosol] + 3 H+ [extracellular space] + 2-Demethylmenaquinol 8 [cytosol] => 4 H+ [cytosol] + NADH [cytosol] + 2-Demethylmenaquinone 8 [cytosol]. NADH dehydrogenase (demethylmenaquinone-8 & 3 protons) (periplasm) (EC 7.1.1.2, 1.6.5.3), encoded by MAHDIM_02340.
- H+ + NADH + 2-Demethylmenaquinone 8 => NAD + 2-Demethylmenaquinol 8 in the cytosol. quinone reductase (EC 7.1.1.2, 1.6.5.3), encoded by MAHDIM_00650 or MAHDIM_02340.
- 3.8 H+ [cytosol] + NADH [cytosol] + 2-Demethylmenaquinone 8 [cytosol] => NAD [cytosol] + 2.8 H+ [extracellular space] + 2-Demethylmenaquinol 8 [cytosol]. NADH dehydrogenase (demethylmenaquinone-8 & 2.8 protons) (EC 7.1.1.2, 1.6.5.3), encoded by MAHDIM_02340.

Genes: MAHDIM_00650, MAHDIM_02340, MAHDIM_04855, MAHDIM_04860, MAHDIM_04280, MAHDIM_04285

Subsystem: NADH to cytochrome bd oxidase electron transfer I